Carnitine shuttle (cytosolic) in Homo sapiens
Subsystem of m1GEM (ssbio/Alveolar-Macrophage), a genome-scale metabolic model of Homo sapiens. It holds 55 reactions and 2 genes.

1. Acetyl-CoA:carnitine O-acetyltransferase, EC 2.3.1.21
   CoA + O-acetylcarnitine <=> acetyl-CoA + L-carnitine  (cytosol)
   Genes: CPT1A or CPT1B
   Evidence: PMID 14598172, 2351134, 6361812, 8132483

2. MAR00159, EC 2.3.1.21
   butyryl-CoA + L-carnitine <=> CoA + O-butanoylcarnitine  (cytosol)
   Genes: CPT1A or CPT1B
   Evidence: PMID 12133002, 4475632, 5810070

3. MAR02594, EC 2.3.1.21
   CoA + O-propanoylcarnitine <=> L-carnitine + propanoyl-CoA  (cytosol)
   Genes: CPT1A or CPT1B
   Evidence: PMID 12133002, 4475632, 5810070

4. palmitoyl-CoA:L-carnitine O-palmitoyltransferase, EC 2.3.1.21
   CoA + malonyl-carnitine <=> L-carnitine + malonyl-CoA  (cytosol)
   Genes: CPT1A or CPT1B
   Evidence: PMID 1735445, 1988962, 2355017, 6361812, 7892212

5. MAR02602, EC 2.3.1.21
   CoA + dodecanoylcarnitine <=> lauroyl-CoA + L-carnitine  (cytosol)
   Genes: CPT1A or CPT1B
   Evidence: PMID 12828998, 9498103, 3955080

6. MAR02605, EC 2.3.1.21
   CoA + tridecanoylcarnitine <=> L-carnitine + tridecanoyl-CoA  (cytosol)
   Genes: CPT1A or CPT1B

7. MAR02608, EC 2.3.1.21
   CoA + tetradecanoylcarnitine <=> L-carnitine + myristoyl-CoA  (cytosol)
   Genes: CPT1A or CPT1B

8. MAR02611, EC 2.3.1.21
   (9E)-tetradecenoyl-CoA + L-carnitine <=> CoA + tetradecenoylcarnitine(5)  (cytosol)
   Genes: CPT1A or CPT1B

9. MAR02614, EC 2.3.1.21
   (7Z)-tetradecenoyl-CoA + L-carnitine <=> CoA + tetradecenoylcarnitine(7)  (cytosol)
   Genes: CPT1A or CPT1B

10. MAR02620, EC 2.3.1.21
   5-tetradecenoyl-CoA + L-carnitine <=> CoA + tetradecenoylcarnitine(9)  (cytosol)
   Genes: CPT1A or CPT1B

11. MAR02623, EC 2.3.1.21
   CoA + pentadecanoylcarnitine <=> L-carnitine + pentadecanoyl-CoA  (cytosol)
   Genes: CPT1A or CPT1B

12. palmitoyl-CoA:L-carnitine O-palmitoyltransferase, EC 2.3.1.21
   CoA + L-palmitoylcarnitine <=> L-carnitine + palmitoyl-CoA  (cytosol)
   Genes: CPT1A or CPT1B
   Evidence: PMID 1735445, 1988962, 2355017, 6361812, 7892212, 14517221, 9691089, 11790793, 14711372, 11356169, 9344464

13. MAR02633, EC 2.3.1.21
   7-hexadecenoyl-CoA + L-carnitine <=> CoA + hexadecenoylcarnitine(9)  (cytosol)
   Genes: CPT1A or CPT1B

14. palmitoyl-CoA:L-carnitine O-palmitoyltransferase, EC 2.3.1.21
   CoA + palmitoleoyl-carnitine <=> L-carnitine + palmitoleoyl-CoA  (cytosol)
   Genes: CPT1A or CPT1B
   Evidence: PMID 1735445, 1988962, 2355017, 6361812, 7892212

15. MAR02642, EC 2.3.1.21
   CoA + heptadecanoylcarnitine <=> heptadecanoyl-CoA + L-carnitine  (cytosol)
   Genes: CPT1A or CPT1B

16. MAR02648, EC 2.3.1.21
   (10Z)-heptadecenoyl-CoA + L-carnitine <=> CoA + heptadecenoylcarnitine(7)  (cytosol)
   Genes: CPT1A or CPT1B

17. MAR02651, EC 2.3.1.21
   9-heptadecenoyl-CoA + L-carnitine <=> CoA + heptadecenoylcarnitine(8)  (cytosol)
   Genes: CPT1A or CPT1B

18. MAR02654, EC 2.3.1.21
   CoA + stearoylcarnitine <=> L-carnitine + stearoyl-CoA  (cytosol)
   Genes: CPT1A or CPT1B

19. MAR02657, EC 2.3.1.21
   (13Z)-octadecenoyl-CoA + L-carnitine <=> CoA + octadecenoylcarnitine(5)  (cytosol)
   Genes: CPT1A or CPT1B

20. MAR02660, EC 2.3.1.21
   CoA + octadecenoylcarnitine(7) <=> cis-vaccenoyl-CoA + L-carnitine  (cytosol)
   Genes: CPT1A or CPT1B

21. MAR02663, EC 2.3.1.21
   CoA + L-oleoylcarnitine <=> L-carnitine + oleoyl-CoA  (cytosol)
   Genes: CPT1A or CPT1B
   Evidence: PMID 1735445, 1988962, 2355017, 6361812, 7892212

22. MAR02666, EC 2.3.1.21
   (9E)-octadecenoyl-CoA + L-carnitine <=> (9E)-octadecenoylcarnitine + CoA  (cytosol)
   Genes: CPT1A or CPT1B

23. MAR02669, EC 2.3.1.21
   (7Z)-octadecenoyl-CoA + L-carnitine <=> CoA + octadecenoylcarnitine(11)  (cytosol)
   Genes: CPT1A or CPT1B

24. MAR02672, EC 2.3.1.21
   (6Z,9Z)-octadecadienoyl-CoA + L-carnitine <=> (6Z,9Z)-octadecadienoylcarnitine + CoA  (cytosol)
   Genes: CPT1A or CPT1B

25. MAR02675, EC 2.3.1.21
   CoA + nonadecanoylcarnitine <=> L-carnitine + nonadecanoyl-CoA  (cytosol)
   Genes: CPT1A or CPT1B

26. MAR02678, EC 2.3.1.21
   CoA + eicosanoylcarnitine <=> eicosanoyl-CoA + L-carnitine  (cytosol)
   Genes: CPT1A or CPT1B

27. MAR02681, EC 2.3.1.21
   (13Z)-eicosenoyl-CoA + L-carnitine <=> CoA + eicosenoylcarnitine(7)  (cytosol)
   Genes: CPT1A or CPT1B

28. MAR02684, EC 2.3.1.21
   (11Z)-eicosenoyl-CoA + L-carnitine <=> CoA + eicosenoylcarnitine(9)  (cytosol)
   Genes: CPT1A or CPT1B

29. MAR02687, EC 2.3.1.21
   9-eicosenoyl-CoA + L-carnitine <=> CoA + eicosenoylcarnitine(11)  (cytosol)
   Genes: CPT1A or CPT1B

30. MAR02690, EC 2.3.1.21
   (8Z,11Z)-eicosadienoyl-CoA + L-carnitine <=> (8Z,11Z)-eicosadienoylcarnitine + CoA  (cytosol)
   Genes: CPT1A or CPT1B

31. MAR02693, EC 2.3.1.21
   (5Z,8Z,11Z)-eicosatrienoyl-CoA + L-carnitine <=> (5Z,8Z,11Z)-eicosatrienoylcarnitine + CoA  (cytosol)
   Genes: CPT1A or CPT1B

32. MAR02699, EC 2.3.1.21
   CoA + heneicosanoylcarnitine <=> heneicosanoyl-CoA + L-carnitine  (cytosol)
   Genes: CPT1A or CPT1B

33. MAR02702, EC 2.3.1.21
   CoA + docosanoylcarnitine <=> docosanoyl-CoA + L-carnitine  (cytosol)
   Genes: CPT1A or CPT1B

34. MAR02705, EC 2.3.1.21
   (13Z)-docosenoyl-CoA + L-carnitine <=> CoA + docosenoylcarnitine  (cytosol)
   Genes: CPT1A or CPT1B

35. MAR02708, EC 2.3.1.21
   (11Z)-docosenoyl-CoA + L-carnitine <=> CoA + docosenoylcarnitine(11)  (cytosol)
   Genes: CPT1A or CPT1B

36. MAR02711, EC 2.3.1.21
   CoA + octadecatrienoylcarnitine <=> L-carnitine + linolenoyl-CoA  (cytosol)
   Genes: CPT1A or CPT1B

37. MAR02714, EC 2.3.1.21
   (6Z,9Z,12Z,15Z)-octadecatetraenoyl-CoA + L-carnitine <=> (6Z,9Z,12Z,15Z)-octadecatetraenoylcarnitine + CoA  (cytosol)
   Genes: CPT1A or CPT1B

38. MAR02717, EC 2.3.1.21
   (8Z,11Z,14Z,17Z)-eicosatetraenoyl-CoA + L-carnitine <=> (8Z,11Z,14Z,17Z)-eicosatetraenoylcarnitine + CoA  (cytosol)
   Genes: CPT1A or CPT1B

39. MAR02720, EC 2.3.1.21
   (5Z,8Z,11Z,14Z,17Z)-eicosapentaenoyl-CoA + L-carnitine <=> (5Z,8Z,11Z,14Z,17Z)-eicosapentaenoylcarnitine + CoA  (cytosol)
   Genes: CPT1A or CPT1B

40. MAR02726, EC 2.3.1.21
   (7Z,10Z,13Z,16Z,19Z)-docosapentaenoyl-CoA + L-carnitine <=> (7Z,10Z,13Z,16Z,19Z)-docosapentaenoylcarnitine + CoA  (cytosol)
   Genes: CPT1A or CPT1B

41. MAR02730, EC 2.3.1.21
   (4Z,7Z,10Z,13Z,16Z,19Z)-docosahexaenoyl-CoA + L-carnitine <=> CoA + docosahexaenoylcarnitine  (cytosol)
   Genes: CPT1A or CPT1B

42. MAR02733, EC 2.3.1.21
   (11Z,14Z,17Z)-eicosatrienoyl-CoA + L-carnitine <=> (11Z,14Z,17Z)-eicosatrienoylcarnitine + CoA  (cytosol)
   Genes: CPT1A or CPT1B

43. MAR02736, EC 2.3.1.21
   13,16,19-docosatrienoyl-CoA + L-carnitine <=> 13,16,19-docosatrienoylcarnitine + CoA  (cytosol)
   Genes: CPT1A or CPT1B

44. MAR02739, EC 2.3.1.21
   10,13,16,19-docosatetraenoyl-CoA + L-carnitine <=> 10,13,16,19-docosatetraenoylcarnitine + CoA  (cytosol)
   Genes: CPT1A or CPT1B

45. palmitoyl-CoA:L-carnitine O-palmitoyltransferase, EC 2.3.1.21
   CoA + linoleic-carnitine <=> L-carnitine + linoleoyl-CoA  (cytosol)
   Genes: CPT1A or CPT1B
   Evidence: PMID 1735445, 1988962, 2355017, 6361812, 7892212

46. MAR02746, EC 2.3.1.21
   CoA + gamma-linolenoylcarnitine <=> gamma-linolenoyl-CoA + L-carnitine  (cytosol)
   Genes: CPT1A or CPT1B

47. MAR02752, EC 2.3.1.21
   CoA + eicosatrienoylcarnitine <=> dihomo-gamma-linolenoyl-CoA + L-carnitine  (cytosol)
   Genes: CPT1A or CPT1B

48. palmitoyl-CoA:L-carnitine O-palmitoyltransferase, EC 2.3.1.21
   arachidonyl-carnitine + CoA <=> arachidonyl-CoA + L-carnitine  (cytosol)
   Genes: CPT1A or CPT1B
   Evidence: PMID 1735445, 1988962, 2355017, 6361812, 7892212

49. MAR02759, EC 2.3.1.21
   (7Z,10Z,13Z,16Z)-docosatetraenoyl-CoA + L-carnitine <=> CoA + ocosatetraenoylcarnitine  (cytosol)
   Genes: CPT1A or CPT1B

50. MAR02762, EC 2.3.1.21
   (4Z,7Z,10Z,13Z,16Z)-docosapentaenoyl-CoA + L-carnitine <=> (4Z,7Z,10Z,13Z,16Z)-docosapentaenoylcarnitine + CoA  (cytosol)
   Genes: CPT1A or CPT1B

51. MAR02768, EC 2.3.1.21
   (11Z,14Z)-eicosadienoyl-CoA + L-carnitine <=> CoA + eicosadienoylcarnitine  (cytosol)
   Genes: CPT1A or CPT1B

52. MAR02771, EC 2.3.1.21
   (13Z,16Z)-docosadienoyl-CoA + L-carnitine <=> (13Z,16Z)-docosadienoylcarnitine + CoA + H+  (cytosol)
   Genes: CPT1A or CPT1B

53. MAR02774, EC 2.3.1.21
   10,13,16-docosatrienoyl-CoA + L-carnitine <=> 10,13,16-docosatrienoylcarnitine + CoA  (cytosol)
   Genes: CPT1A or CPT1B

54. MAR02877, EC 2.3.1.21
   12,15,18,21-tetracosatetraenoyl-CoA + L-carnitine <=> 12,15,18,21-tetracosatetraenoylcarnitine + CoA  (cytosol)
   Genes: CPT1A or CPT1B

55. Octanoyl-CoA:L-carnitine O-octanoyltransferase, EC 2.3.1.21
   CoA + L-octanoylcarnitine <=> L-carnitine + octanoyl-CoA  (cytosol)
   Genes: CPT1A or CPT1B
   Evidence: PMID 1735445, 1988962, 2355017, 6361812, 7892212

Genes: CPT1A, CPT1B